Anaplerotic Reactions in an organism or community that the file does not name
Subsystem of GCF_964250425.1 (pascalaldo/bigg_models_data), a genome-scale metabolic model of an organism or community that the file does not name. It holds 3 reactions and 3 genes.
The model file names no subsystems; reactions are grouped by the subsystem or pathway that their identifiers have in BiGG, VMH, KEGG or MetaCyc, so a group may be only a fragment of its pathway.

1. Malic enzyme (NAD) (ME1), EC 1.1.1.38, 1.1.1.39
   L-Malate + NAD+ → CO2 + NADH + Pyruvate  (cytosol)
   Genes: CLOINNGCF_964250425_21925
   Rhea 12653, 12654; KEGG R00214; MetaNetX MNXR101446

2. Malic enzyme (NADP) (ME2), EC 1.1.1.40
   L-Malate + NADP+ → CO2 + NADPH + Pyruvate  (cytosol)
   Genes: CLOINNGCF_964250425_21925
   Rhea 18253, 18254; KEGG R00216; MetaNetX MNXR101443

3. Inorganic diphosphatase (PPA), EC 3.6.1.1
   H2O + Diphosphate → H+ + 2 Phosphate  (cytosol)
   Genes: CLOINNGCF_964250425_02220 or CLOINNGCF_964250425_18415
   Rhea 24576, 24577; KEGG R00004; MetaNetX MNXR100808